AGORA2 Lactobacillus reuteri mlc3, a genome-scale metabolic model of Lactobacillus reuteri mlc3: subsystems with one or two reactions
Reactions are grouped by the subsystem they have in other AGORA2 strains.

1. 2-Isopentenyl-diphosphate:ATP delta2-isopentenyltransferase
   ATP + Dimethylallyl diphosphate + proton <=> Isopentenyladenosine-5-triphosphate + Diphosphate  (cytoplasm)
   Genes: WP_019251438.1 or ECM_RS0101930
2. 2-Isopentenyl-diphosphate:ADP delta2-isopentenyltransferase
   ADP + Dimethylallyl diphosphate + proton <=> Isopnetenyladenosine-5-diphosphate + Diphosphate  (cytoplasm)
   Genes: ECM_RS0101930 or WP_019251438.1
Subsystem: Zeatin biosynthesis

1. (3S)-3-Hydroxyacyl-CoA:NAD+ oxidoreductase
   (Hydroxymethylphenyl)succinyl-CoA + Nicotinamide adenine dinucleotide <=> Benzoylsuccinyl-CoA + proton + Nicotinamide adenine dinucleotide - reduced  (cytoplasm)
   Genes: ECM_RS0102235
2. 4-Carboxymethyl-4-methylbut-2-en-1,4-olide methylmutase
   4-Methylmuconolactone <=> 3-Methylmuconolactone  (cytoplasm)
   Genes: WP_019251511.1
Subsystem: Toluene degradation

1. biuret amidohydrolase
   Biuret + Water <=> Allophanate + Ammonium  (cytoplasm)
   Genes: ECM_RS0109465 or WP_019252622.1 or WP_019252473.1 or ECM_RS0108425
2. Biuret amidohydrolase
   Biuret + Water + proton <=> Carbon dioxide + Ammonium + Urea  (cytoplasm)
   Genes: ECM_RS0109465 or WP_019252622.1 or WP_019252473.1 or ECM_RS0108425
Subsystem: Atrazine degradation

1. 3alpha,7alpha,24-trihydroxy-5beta-cholestanoyl-CoA oxidoreductase (NAD)
   25(S)-trihydroxycoprostanoyl-CoA + Nicotinamide adenine dinucleotide <=> 3a,7a-Dihydroxy-5b-24-oxocholestanoyl-CoA + proton + Nicotinamide adenine dinucleotide - reduced  (cytoplasm)
   Genes: ECM_RS0102235
Subsystem: Steroid metabolism

1. 2,6-dihydroxypseudooxynicotine hydrolase
   2,6-Dihydroxypseudooxynicotine + Water <=> 2,6-Dihydroxypyridine + 4-Methylaminobutyrate + proton  (cytoplasm)
   Genes: ECM_RS0105495
2. 2,3-Dimethylmalate pyruvate-lyase
   2,3-Dimethylmalate <=> Propionate + Pyruvate  (cytoplasm)
   Genes: WP_019251727.1
Subsystem: Nicotine degradation

1. B-galactosidase (Lactulose)
   Water + Lactulose => D-Fructose + D-Galactose  (cytoplasm)
   Genes: 863369.3.1327_14.peg or 863369.3.1328_13.peg
Subsystem: Heparan sulfate degradation

1. galactarate dehydratase, EC 4.2.1.42
   D-Galactarate => 5-Dehydro-4-deoxy-D-glucarate + Water  (cytoplasm)
   Genes: ECM_RS0106110 or WP_029507884.1
2. L-Gulono-1,4-lactone lactonohydrolase
   L-gulono-1,4-lactone + Water <=> L-gulonate + proton  (cytoplasm)
   Genes: WP_029507899.1
Subsystem: Ascorbate and aldarate metabolism

1. glutamyl-tRNA reductase, EC 1.2.1.70
   L-Glutamyl-tRNA(Glu) + proton + Nicotinamide adenine dinucleotide phosphate - reduced => L-Glutamate 1-semialdehyde + Nicotinamide adenine dinucleotide phosphate + tRNA (Glu)  (cytoplasm)
   Genes: WP_019252045.1 or ECM_RS0105555
2. Glutamyl-tRNA synthetase, EC 6.1.1.17
   ATP + L-glutamate + tRNA (Glu) => AMP + L-Glutamyl-tRNA(Glu) + Diphosphate  (cytoplasm)
   Genes: ECM_RS0108540
Subsystem: tRNA Charging

1. geranial:NAD+ oxidoreductase
   Water + Nicotinamide adenine dinucleotide + trans-Citral <=> Geranic acid + 2 proton + Nicotinamide adenine dinucleotide - reduced  (cytoplasm)
   Genes: ECM_RS0109510 or WP_019252629.1
2. 3-hydroxy-5-methylhex-4-enoyl-CoA:NAD+ oxidoreductase
   3-Hydroxy-5-methylhex-4-enoyl-CoA + Nicotinamide adenine dinucleotide <=> 5-Methyl-3-oxo-4-hexenoyl-CoA + proton + Nicotinamide adenine dinucleotide - reduced  (cytoplasm)
   Genes: ECM_RS0102235
Subsystem: Geraniol degradation

1. GTP Cyclohydrolase I, EC 3.5.4.16
   GTP + Water => 7,8-dihydroneopterin 3-triphosphate(4-) + Formate + proton  (cytoplasm)
   Genes: ECM_RS0101945
Subsystem: Tetrahydrobiopterin metabolism

1. 2-Hydroxy-6-oxo-7-methylocta-2,4-dienoate acylhydrolase
   2-Hydroxy-6-oxo-7-methylocta-2,4-dienoate + Water <=> proton + Isobutyrate, 2-Methylpropanoate + 2-Oxopent-4-enoate  (cytoplasm)
   Genes: ECM_RS0105495
2. 2-hydroxymuconic semi-aldehyde (m-xylene)
   Acetate + proton + 2-Oxopent-4-enoate <=> 2-Hydroxy-6-oxo-hept-2,4-dienoate + Water  (cytoplasm)
   Genes: ECM_RS0105495
Subsystem: Xylene degradation

1. Beta-Galactosidase, EC 3.2.1.23
   gibberellin A1(1-) + Water => GA2 + D-Galactose  (cytoplasm)
   Genes: WP_019252237.1 or ECM_RS0108735 or WP_019252238.1 or WP_019252515.1
Subsystem: Glycosphingolipid metabolism

1. Propanoyl Coenzyme A C-Acyltransferase cytosolic
   3a,7a-Dihydroxy-5b-24-oxocholestanoyl-CoA + Coenzyme A => chenodeoxycholoyl coenzyme a + Propanoyl-CoA  (cytoplasm)
   Genes: ECM_RS0108790
2. Alcohol Dehydrogenase Bile Acid Biosynthesis
   Nicotinamide adenine dinucleotide + 5beta-cholestane-3alpha,7alpha,26-triol <=> proton + Nicotinamide adenine dinucleotide - reduced + 3alpha,7alpha-dihydroxy-5beta-cholestan-26-al  (cytoplasm)
   Genes: WP_011953576.1 or ECM_RS0110005 or ECM_RS0109735 or WP_019252664.1 or ECM_RS0102740 or WP_003665087.1 or ECM_RS0106970
Subsystem: Bile acid synthesis

1. isochorismatase, EC 3.3.2.1
   Water + Isochorismate => 2,3-Dihydro-2,3-dihydroxybenzoate + Pyruvate  (cytoplasm)
   Genes: ECM_RS0106605
Subsystem: Biosynthesis of siderophore group nonribosomal peptides

1. [Protein]-L-serine epimerase
   Protein serine <=> [Protein]-D-serine  (cytoplasm)
   Genes: WP_019252593.1 or WP_019252381.1 or ECM_RS0109295 or ECM_RS0107840
2. ATP:protein-L-histidine N(pi)-phosphotransferase
   ATP + Protein histidine => ADP + proton + Protein N-pros-phosphohistidine  (cytoplasm)
   Genes: WP_019252019.1 or WP_019252364.1 or ECM_RS0105410 or ECM_RS0107745
Subsystem: Histone phosphorylation

1. cis-2-Methyl-5-isopropylhexa-2,5-dienal dehydrogenase
   cis-2-Methyl-5-isopropylhexa-2,5-dienal + Water + Nicotinamide adenine dinucleotide <=> cis-2-Methyl-5-isopropylhexa-2,5-dienoic acid + 2 proton + Nicotinamide adenine dinucleotide - reduced  (cytoplasm)
   Genes: ECM_RS0109510 or WP_019252629.1
2. trans-2-Methyl-5-isopropylhexa-2,5-dienal dehydrogenase
   Water + Nicotinamide adenine dinucleotide + trans-2-Methyl-5-isopropylhexa-2,5-dienal <=> 2 proton + Nicotinamide adenine dinucleotide - reduced + trans-2-Methyl-5-isopropylhexa-2,5-dienoic acid  (cytoplasm)
   Genes: ECM_RS0109510 or WP_019252629.1
Subsystem: Limonene and pinene degradation

1. methyloxaloacetate carboxy-lyase (2-oxobutanoate-forming)
   2-Oxobutanoate + Carbon dioxide <=> proton + Methyloxaloacetate  (cytoplasm)
   Genes: ECM_RS0108945 or WP_019252547.1
Subsystem: C5-branched dibasic acid metabolism

1. N-Methyl-2-oxoglutaramate methylamidohydrolase
   Water + N-Methyl-2-oxoglutaramate <=> 2-Oxoglutarate + methylammonium  (cytoplasm)
   Genes: WP_019252206.1
Subsystem: Primary amine metabolism

1. nitrate reductase NADPH, EC 1.7.1.3
   proton + Nicotinamide adenine dinucleotide phosphate - reduced + Nitrate => Water + Nicotinamide adenine dinucleotide phosphate + Nitrite  (cytoplasm)
   Genes: ECM_RS0105950
Subsystem: Nitrogen metabolism

1. Oxaloacetate Decarboxylase, EC 1.1.1.38, 1.1.1.40, 4.1.1.-, 4.1.1.3
   proton + Oxaloacetate => Carbon dioxide + Pyruvate  (cytoplasm)
   Genes: ECM_RS0108945 or WP_019252547.1
2. ATP:(R)-Glycerate 3-Phosphotransferase Ec:2.7.1.31
   ATP + D-glycerate => 3-Phospho-D-glycerate + ADP + proton  (cytoplasm)
   Genes: WP_019252628.1 or ECM_RS0109505
Subsystem: Unassigned

1. Oxalate:CoA ligase (AMP-forming), EC 6.2.1.8
   ATP + Coenzyme A + proton + oxalate(2-) <=> AMP + oxalyl-CoA + Diphosphate  (cytoplasm)
   Genes: ECM_RS0105465
Subsystem: Oxalate metabolism

1. (Z)-phenylacetaldehyde-oxime hydro-lyase
   (Z)-Phenylacetaldehyde oxime <=> Benzyl cyanide + Water  (cytoplasm)
   Genes: ECM_RS0107540 or WP_019252343.1
Subsystem: Cyanoamino acid metabolism

1. Inorganic Diphosphatase, EC 3.6.1.1
   Water + Diphosphate => proton + 2 hydrogenphosphate  (cytoplasm)
   Genes: ECM_RS0102935 or WP_019251601.1
Subsystem: Oxidative phosphorylation

1. RE1944, EC 2.3.1.65
   ATP + Lipoate <=> lipoyl-AMP(1-) + Diphosphate  (cytoplasm)
   Genes: ECM_RS0107415 or ECM_RS0105675
Subsystem: Lipoate metabolism

1. S-Adenosyl-L-methionine:unsaturated-phospholipid methyltransferase
   S-Adenosyl-L-methionine + Phospholipid olefinic fatty acid <=> S-Adenosyl-L-homocysteine + proton + Phospholipid methylene fatty acid  (cytoplasm)
   Genes: ECM_RS0106455
Subsystem: Isoquinoline alkaloid biosynthesis

1. hydrogen peroxide reductase (thioredoxin), EC 1.11.1.7
   Hydrogen peroxide + Reduced thioredoxin => 2 Water + Oxidized thioredoxin  (cytoplasm)
   Genes: ECM_RS0107850 or ECM_RS0104945
Subsystem: ROS detoxification

1. ATP:Pantothenate 4-Phosphotransferase, EC 2.7.1.33
   N-[(R)-pantothenoyl]-L-cysteinate + ATP <=> N-((R)-4-Phosphopantothenoyl)-L-cysteine + ADP + proton  (cytoplasm)
   Genes: ECM_RS0102630
Subsystem: CoA catabolism